One subsystem of Path2Models BMID000000140806, a genome-scale metabolic model of Xanthomonas oryzae pv. oryzae (strain PXO99A): 1 reaction and 1 gene.
The model assigns no subsystems; reactions are grouped by the KEGG pathway of their KEGG reaction, so a group may be only a fragment of its pathway. Arrows are two-way because the pipeline did not curate directions.

- indole + D-glyceraldehyde 3-phosphate <=> (1S,2R)-1-C-(indol-3-yl)glycerol 3-phosphate(2-) in the intracellular. (1S,2R)-1-C-(indol-3-yl)glycerol 3-phosphate D-glyceraldehyde-3-phosphate-lyase (EC 4.1.2.8, 4.2.1.20), encoded by PXO_01272.

Subsystem: Benzoxazinoid biosynthesis